A KEGG organism pathway
Organism: Streptomyces sp. SirexAA-E (Prokaryotes > Bacteria > Actinomycetota > Streptomyces)
Projected from a reference pathway through KEGG orthologs, so not all of it need apply to this organism.
Only part of this genome's gene assignments is listed here. (part 8 of 9)

Further reactions:
* Cellodextrin <=> Cellobiose. Cellodextrin + (n-2) H2O <=> (n-2) D-Glucose + Cellobiose (R02887, EC 3.2.1.21). Catalysed by beta-glucosidase: SACTE_4719, SACTE_4739, SACTE_5460, SACTE_5815; beta-glucosidase: SACTE_0318, SACTE_2286, SACTE_4332, SACTE_4737, SACTE_5226, SACTE_5316.
* Cellodextrin <=> Cellobiose (R11308, EC 3.2.1.4, 3.2.1.91). Catalysed by endoglucanase: SACTE_0482, SACTE_3717; cellulose 1,4-beta-cellobiosidase: SACTE_0237.
* beta-D-Glucoside <=> D-Glucose. beta-D-Glucoside + H2O <=> D-Glucose + ROH (R03527, EC 3.2.1.21). Catalysed by beta-glucosidase: SACTE_4719, SACTE_4739, SACTE_5460, SACTE_5815; beta-glucosidase: SACTE_0318, SACTE_2286, SACTE_4332, SACTE_4737, SACTE_5226, SACTE_5316.
* D-Glucuronolactone <=> D-Glucarate. D-Glucuronolactone + NAD+ + 2 H2O <=> D-Glucarate + NADH + H+ (R02957, EC 1.2.1.3). Catalysed by aldehyde dehydrogenase (NAD+): SACTE_0871, SACTE_1149, SACTE_2724, SACTE_2864, SACTE_4172.
* D-Glucarate <=> 5-Dehydro-4-deoxy-D-glucarate. D-Glucarate <=> 5-Dehydro-4-deoxy-D-glucarate + H2O (R02752, EC 4.2.1.40). Catalysed by glucarate dehydratase: SACTE_0530, SACTE_1127.
* 5-Dehydro-4-deoxy-D-glucarate <=> 2,5-Dioxopentanoate. 5-Dehydro-4-deoxy-D-glucarate <=> 2,5-Dioxopentanoate + H2O + CO2 (R02279, EC 4.2.1.41). Catalysed by 5-dehydro-4-deoxyglucarate dehydratase: SACTE_1325.
* 2,5-Dioxopentanoate <=> 2-Oxoglutarate. 2,5-Dioxopentanoate + NAD+ + H2O <=> 2-Oxoglutarate + NADH + H+ (R11768, EC 1.2.1.-). Catalysed by alpha-ketoglutaric semialdehyde dehydrogenase: SACTE_6066.
* D-Glucarate <=> 2-Dehydro-3-deoxy-D-glucarate. D-Glucarate <=> 2-Dehydro-3-deoxy-D-glucarate + H2O (R08056, EC 4.2.1.40). Catalysed by glucarate dehydratase: SACTE_0530, SACTE_1127.
* L-Xylulose <=> L-Xylulose 1-phosphate. ATP + L-Xylulose <=> ADP + L-Xylulose 1-phosphate (R01902, EC 2.7.1.5). Catalysed by rhamnulokinase: SACTE_6448.
* O-Succinyl-L-homoserine <=> 2-Oxobutanoate. O-Succinyl-L-homoserine + H2O <=> 2-Oxobutanoate + Succinate + Ammonia (R00999, EC 2.5.1.48). Catalysed by cystathionine gamma-synthase: SACTE_4205.
* O-Succinyl-L-homoserine <=> L-Homocysteine. O-Succinyl-L-homoserine + Hydrogen sulfide <=> L-Homocysteine + Succinate (R01288, EC 2.5.1.48). Catalysed by cystathionine gamma-synthase: SACTE_4205.
* Indole-3-acetaldehyde <=> Indole-3-acetate. Indole-3-acetaldehyde + NAD+ + H2O <=> Indole-3-acetate + NADH + H+ (R02678, EC 1.2.1.3). Catalysed by aldehyde dehydrogenase (NAD+): SACTE_0871, SACTE_1149, SACTE_2724, SACTE_2864, SACTE_4172.
* (Indol-3-yl)acetamide <=> Indole-3-acetate. (Indol-3-yl)acetamide + H2O <=> Indole-3-acetate + Ammonia (R03096, EC 3.5.1.4). Catalysed by amidase: SACTE_0111, SACTE_3343, SACTE_5618.
* L-Formylkynurenine <=> Formylanthranilate. L-Formylkynurenine + H2O <=> Formylanthranilate + L-Alanine (R03936, EC 3.7.1.3). Catalysed by kynureninase: SACTE_3073.
* Anthranilate <=> L-Kynurenine. L-Kynurenine + H2O <=> Anthranilate + L-Alanine (R00987, EC 3.7.1.3). Catalysed by kynureninase: SACTE_3073.
* 3-Hydroxyanthranilate <=> Cinnavalininate. 2 3-Hydroxyanthranilate + 4 Oxygen <=> Cinnavalininate + 2 Superoxide + 2 Hydrogen peroxide + 2 H+ (R02670, EC 1.11.1.6). Catalysed by catalase: SACTE_0425, SACTE_4439, SACTE_5446, SACTE_6051.
* Nicotinate D-ribonucleotide <=> Nicotinate. Nicotinate D-ribonucleotide + Diphosphate + ADP + Orthophosphate <=> Nicotinate + 5-Phospho-alpha-D-ribose 1-diphosphate + ATP + H2O + H+ (R01724, EC 6.3.4.21). Catalysed by nicotinate phosphoribosyltransferase: SACTE_2393.
* Nicotinate <=> Nicotinamide. Nicotinamide + H2O <=> Nicotinate + Ammonia (R01268, EC 3.5.1.19). Catalysed by nicotinamidase/pyrazinamidase: SACTE_2394.
* Nicotinate D-ribonucleotide <=> Deamino-NAD+. Deamino-NAD+ + H2O <=> AMP + Nicotinate D-ribonucleotide (R03004, EC 3.6.1.22). Catalysed by NAD+ diphosphatase: SACTE_4416.
* Nicotinate D-ribonucleotide <=> Nicotinate D-ribonucleoside. Nicotinate D-ribonucleotide + H2O <=> Nicotinate D-ribonucleoside + Orthophosphate (R03346, EC 3.1.3.5). Catalysed by 5'-nucleotidase: SACTE_3589; 5'-nucleotidase: SACTE_2318.
* Nicotinate D-ribonucleoside <=> Nicotinate. Nicotinate D-ribonucleoside + Orthophosphate <=> Nicotinate + alpha-D-Ribose 1-phosphate + H+ (R02295, EC 2.4.2.1). Catalysed by purine-nucleoside phosphorylase: SACTE_4176.
* NAD+ <=> NADP+. ATP + NAD+ <=> ADP + NADP+ (R00104, EC 2.7.1.23). Catalysed by NAD+ kinase: SACTE_1210.
* dGDP <=> dGTP. dGTP + Pyruvate <=> dGDP + Phosphoenolpyruvate (R01858, EC 2.7.1.40). Catalysed by pyruvate kinase: SACTE_1433, SACTE_4615.
* dGDP <=> dGMP. ATP + dGMP <=> ADP + dGDP (R02090, EC 2.7.4.8). Catalysed by guanylate kinase: SACTE_0883.
* dCDP <=> dCMP. ATP + dCMP <=> ADP + dCDP (R01665, EC 2.7.4.25). Catalysed by CMP/dCMP kinase: SACTE_1188.
* Links Enzyme N6-(lipoyl)lysine + 4-Methyl-2-oxopentanoate and [Dihydrolipoyllysine-residue (2-methylpropanoyl)transferase] S-(3-methylbutanoyl)dihydrolipoyllysine. 4-Methyl-2-oxopentanoate + Enzyme N6-(lipoyl)lysine <=> [Dihydrolipoyllysine-residue (2-methylpropanoyl)transferase] S-(3-methylbutanoyl)dihydrolipoyllysine + CO2 (R01702, EC 1.2.4.4). Catalysed by 2-oxoisovalerate dehydrogenase E1 component subunit alpha: SACTE_3241, SACTE_3258; 2-oxoisovalerate dehydrogenase E1 component subunit beta: SACTE_3240, SACTE_3257.
* 1,4-beta-D-Mannan <=> D-Mannose. 1,4-beta-D-Mannan + (n-1) H2O <=> n D-Mannose (R01332, EC 3.2.1.78). Catalysed by mannan endo-1,4-beta-mannosidase: SACTE_2347.
* L-Alanine <=> Pyruvate. L-Alanine + NAD+ + H2O <=> Pyruvate + Ammonia + NADH + H+ (R00396, EC 1.4.1.1). Catalysed by alanine dehydrogenase: SACTE_1201.
* L-Alanine <=> D-Alanine (R00401, EC 5.1.1.1). Catalysed by alanine racemase: SACTE_4016.
* Formate <=> CO2. Formate + NAD+ <=> H+ + CO2 + NADH (R00519, EC 1.17.1.9). Catalysed by formate dehydrogenase major subunit: SACTE_0283; formate dehydrogenase iron-sulfur subunit: SACTE_0282.
* L-Citrulline <=> L-Arginine. L-Arginine + H2O <=> L-Citrulline + Ammonia (R00552, EC 3.5.3.6). Catalysed by arginine deiminase: SACTE_5113.
* 4-Guanidinobutanamide <=> 4-Guanidinobutanoate. 4-Guanidinobutanamide + H2O <=> 4-Guanidinobutanoate + Ammonia (R03180, EC 3.5.1.4). Catalysed by amidase: SACTE_0111, SACTE_3343, SACTE_5618.
* D-Arginine <=> 5-Guanidino-2-oxopentanoate. D-Arginine + H2O + Oxygen <=> 5-Guanidino-2-oxopentanoate + Ammonia + Hydrogen peroxide (R02923, EC 1.4.3.3). Catalysed by D-amino-acid oxidase: SACTE_5903.
* Indole <=> L-Tryptophan. L-Serine + Indole <=> L-Tryptophan + H2O (R00674, EC 4.2.1.20). Catalysed by tryptophan synthase alpha chain: SACTE_1461; tryptophan synthase beta chain: SACTE_1462.
* Pyridoxal phosphate <=> Pyridoxamine phosphate. Pyridoxamine phosphate + H2O + Oxygen <=> Pyridoxal phosphate + Ammonia + Hydrogen peroxide (R00277, EC 1.4.3.5). Catalysed by pyridoxamine 5'-phosphate oxidase: SACTE_3830, SACTE_3855, SACTE_4978.
* D-Gluconic acid <=> 6-Phospho-D-gluconate. ATP + D-Gluconic acid <=> ADP + 6-Phospho-D-gluconate (R01737, EC 2.7.1.12). Catalysed by gluconokinase: SACTE_1116.
* O-Phospho-L-serine <=> L-Cysteine. O-Phospho-L-serine + Hydrogen sulfide <=> L-Cysteine + Orthophosphate (R07274, EC 2.5.1.47). Catalysed by cysteine synthase: SACTE_0484.
* Thymine <=> Thymidine. Thymidine + Orthophosphate <=> Thymine + 2-Deoxy-D-ribose 1-phosphate (R01570, EC 2.4.2.4). Catalysed by thymidine phosphorylase: SACTE_4150.
* Thymidine <=> dTMP. ATP + Thymidine <=> ADP + dTMP (R01567, EC 2.7.1.21). Catalysed by thymidine kinase: SACTE_5011.
* Thymidine <=> dTMP. dTMP + H2O <=> Thymidine + Orthophosphate (R01569, EC 3.1.3.5). Catalysed by 5'-nucleotidase: SACTE_3589; 5'-nucleotidase: SACTE_2318.
* 7,8-Diaminononanoate <=> 8-Amino-7-(carboxyamino)nonanoate. 7,8-Diaminononanoate + CO2 <=> 8-Amino-7-(carboxyamino)nonanoate (R12933, EC 6.3.3.3). Catalysed by dethiobiotin synthetase: SACTE_0661.
* 3-Hydroxypimeloyl-CoA <=> 3-Oxopimeloyl-CoA. 3-Hydroxypimeloyl-CoA + NAD+ <=> 3-Oxopimeloyl-CoA + NADH + H+ (R05305, EC 1.1.1.35). Catalysed by 3-hydroxyacyl-CoA dehydrogenase / enoyl-CoA hydratase / 3-hydroxybutyryl-CoA epimerase: SACTE_5896.
* 3-Oxopimeloyl-CoA <=> Glutaryl-CoA. 3-Oxopimeloyl-CoA + CoA <=> Glutaryl-CoA + Acetyl-CoA (R05586, EC 2.3.1.16). Catalysed by acetyl-CoA acyltransferase: SACTE_5255.
* Biotin <=> Biotinyl-5'-AMP. ATP + Biotin <=> Diphosphate + Biotinyl-5'-AMP (R01074, EC 6.3.4.15). Catalysed by BirA family transcriptional regulator, biotin operon repressor / biotin---[acetyl-CoA-carboxylase] ligase: SACTE_4187.
* Biotinyl-5'-AMP <=> Holo-[carboxylase]. Biotinyl-5'-AMP + Apo-[carboxylase] <=> AMP + Holo-[carboxylase] (R05145, EC 6.3.4.15). Catalysed by BirA family transcriptional regulator, biotin operon repressor / biotin---[acetyl-CoA-carboxylase] ligase: SACTE_4187.
* Urea <=> HCO3-. Urea + 2 H2O <=> HCO3- + 2 Ammonia (R13420, EC 3.5.1.5). Catalysed by urease subunit alpha: SACTE_0646, SACTE_1392, SACTE_5412; urease subunit beta: SACTE_0647, SACTE_1393, SACTE_5411; urease subunit gamma: SACTE_0648, SACTE_1395, SACTE_5410.
* HCO3- <=> CO2. HCO3- + H+ <=> CO2 + H2O (R10092, EC 4.2.1.1). Catalysed by carbonic anhydrase: SACTE_1522, SACTE_3011.
* alpha-Maltose 1-phosphate <=> Amylose. alpha-Maltose 1-phosphate + Amylose(n) <=> Orthophosphate + Amylose(n+2) (R09994, EC 2.4.99.16). Catalysed by starch synthase (maltosyl-transferring): SACTE_4635.
* Starch <=> Dextrin. Starch <=> Dextrin + Maltose (R02112, EC 3.2.1.1). Catalysed by alpha-amylase: SACTE_1640, SACTE_5685; maltose alpha-D-glucosyltransferase / alpha-amylase: SACTE_4634.
* Maltodextrin <=> Maltose. Maltodextrin + H2O <=> Maltose (R11262, EC 3.2.1.1). Catalysed by alpha-amylase: SACTE_1640, SACTE_5685; maltose alpha-D-glucosyltransferase / alpha-amylase: SACTE_4634.
* Maltose <=> D-Glucose. Maltose + H2O <=> 2 D-Glucose (R00028, EC 3.2.1.20). Catalysed by alpha-glucosidase: SACTE_0359, SACTE_0816, SACTE_1647.
* Maltose <=> alpha,alpha-Trehalose (R01557, EC 5.4.99.16). Catalysed by maltose alpha-D-glucosyltransferase / alpha-amylase: SACTE_4634.
* Maltose <=> D-Glucose. Amylose + n D-Glucose <=> n Maltose (R05196, EC 2.4.1.25). Catalysed by 4-alpha-glucanotransferase: SACTE_2078.
* Maltose <=> alpha-Maltose 1-phosphate. ATP + Maltose <=> ADP + alpha-Maltose 1-phosphate (R09945, EC 2.7.1.175). Catalysed by maltokinase: SACTE_4633.
* S-Adenosyl-L-homocysteine <=> S-Inosyl-L-homocysteine. S-Adenosyl-L-homocysteine + H2O <=> S-Inosyl-L-homocysteine + Ammonia (R00193, EC 3.5.4.28). Catalysed by 5-methylthioadenosine/S-adenosylhomocysteine deaminase: SACTE_1754.
* 4a-Hydroxytetrahydrobiopterin <=> Dihydrobiopterin. 4a-Hydroxytetrahydrobiopterin <=> Dihydrobiopterin + H2O (R04734, EC 4.2.1.96). Catalysed by 4a-hydroxytetrahydrobiopterin dehydratase: SACTE_3657, SACTE_5726.
* Naringenin 7-O-beta-D-glucoside <=> Naringin. Naringin + H2O <=> Naringenin 7-O-beta-D-glucoside + beta-L-Rhamnose (R13064, EC 3.2.1.40). Catalysed by alpha-L-rhamnosidase: SACTE_0366.
* Naringenin <=> Naringenin 7-O-beta-D-glucoside. Naringenin 7-O-beta-D-glucoside + H2O <=> Naringenin + beta-D-Glucose (R13081, EC 3.2.1.21). Catalysed by beta-glucosidase: SACTE_4719, SACTE_4739, SACTE_5460, SACTE_5815; beta-glucosidase: SACTE_0318, SACTE_2286, SACTE_4332, SACTE_4737, SACTE_5226, SACTE_5316.
* L-2,4-Diaminobutanoate <=> 1,3-Diaminopropane. L-2,4-Diaminobutanoate <=> 1,3-Diaminopropane + CO2 (R07650, EC 4.1.1.86). Catalysed by L-2,4-diaminobutyrate decarboxylase: SACTE_1436.
* Ectoine <=> 5-Hydroxyectoine. Ectoine + 2-Oxoglutarate + Oxygen <=> 5-Hydroxyectoine + Succinate + CO2 (R08050, EC 1.14.11.55). Catalysed by ectoine hydroxylase: SACTE_1287.
* (S)-4-Hydroxymandelonitrile <=> Dhurrin. Dhurrin + H2O <=> (S)-4-Hydroxymandelonitrile + beta-D-Glucose (R10035, EC 3.2.1.21). Catalysed by beta-glucosidase: SACTE_4719, SACTE_4739, SACTE_5460, SACTE_5815; beta-glucosidase: SACTE_0318, SACTE_2286, SACTE_4332, SACTE_4737, SACTE_5226, SACTE_5316.
* Sphinganine 1-phosphate <=> Ethanolamine phosphate. Sphinganine 1-phosphate <=> Ethanolamine phosphate + Hexadecanal (R02464, EC 4.1.2.27). Catalysed by sphinganine-1-phosphate aldolase: SACTE_2060.
* N-Acylsphingosine <=> Glucosylceramide. Glucosylceramide + H2O <=> D-Glucose + N-Acylsphingosine (R01498, EC 3.2.1.45). Catalysed by glucosylceramidase: SACTE_4730.
* Galactosylceramide <=> GM4. Galactosylceramide + N-Acetylneuraminate <=> GM4 + H2O (R04018, EC 3.2.1.18). Catalysed by sialidase-1: SACTE_5371.
* Reduced FMN <=> FMN. Reduced FMN + NADP+ <=> FMN + NADPH + H+ (R05706, EC 1.5.1.38). Catalysed by FMN reductase: SACTE_1021, SACTE_3206.
* Reduced FMN <=> Prenylated FMNH2. Dimethylallyl phosphate + Reduced FMN <=> Prenylated FMNH2 + Orthophosphate (R11225, EC 2.5.1.129). Catalysed by flavin prenyltransferase: SACTE_2717.
* Formaldehyde <=> Formate. Formaldehyde + NAD+ + H2O <=> Formate + NADH + H+ (R00604, EC 1.2.1.46). Catalysed by glutathione-independent formaldehyde dehydrogenase: SACTE_0846.
* S-(Hydroxymethyl)glutathione <=> S-Formylglutathione. S-(Hydroxymethyl)glutathione + NAD+ <=> S-Formylglutathione + NADH + H+ (R06983, EC 1.1.1.284). Catalysed by S-(hydroxymethyl)glutathione dehydrogenase / alcohol dehydrogenase: SACTE_1148.
* (GalNAc)2 (GlcA)1 (S)2 <=> DWA-2. G12336 + H2O <=> DWA-2 + N-Acetylgalactosamine 4-sulfate (R07825, EC 3.2.1.35). Catalysed by hyaluronoglucosaminidase: SACTE_2080.
* D-Galacturonate <=> D-Galactaro-1,5-lactone. D-Galacturonate + NAD+ <=> D-Galactaro-1,5-lactone + NADH + H+ (R10841, EC 1.1.1.203). Catalysed by uronate dehydrogenase: SACTE_1326, SACTE_3963.
* 5-Oxoproline <=> L-Glutamate. ATP + 5-Oxoproline + 2 H2O <=> ADP + Orthophosphate + L-Glutamate (R00251, EC 3.5.2.9). Catalysed by 5-oxoprolinase (ATP-hydrolysing): SACTE_0828; 5-oxoprolinase (ATP-hydrolysing) subunit A: SACTE_3736.
* Propanoate <=> Propanoyl-CoA. ATP + Propanoate + CoA <=> AMP + Diphosphate + Propanoyl-CoA (R00925, EC 6.2.1.1). Catalysed by acetyl-CoA synthetase: SACTE_3012, SACTE_5438, SACTE_5651.
* Propanoate <=> Propanoyl phosphate. ATP + Propanoate <=> ADP + Propanoyl phosphate (R01353, EC 2.7.2.1). Catalysed by acetate kinase: SACTE_4616.
* D-Tagatose 6-phosphate <=> D-Tagatose 1,6-bisphosphate. D-Tagatose 6-phosphate + ATP <=> D-Tagatose 1,6-bisphosphate + ADP (R03236, EC 2.7.1.11). Catalysed by ATP-dependent phosphofructokinase / diphosphate-dependent phosphofructokinase: SACTE_0622, SACTE_4618.
* myo-Inositol 4-phosphate <=> myo-Inositol. myo-Inositol 4-phosphate + H2O <=> myo-Inositol + Orthophosphate (R01186, EC 3.1.3.25). Catalysed by myo-inositol-1(or 4)-monophosphatase: SACTE_5019, SACTE_5185.
* Glycerone <=> Glycerone phosphate. Phosphoenolpyruvate + Glycerone <=> Pyruvate + Glycerone phosphate (R01012, EC 2.7.1.121). Catalysed by phosphoenolpyruvate---glycerone phosphotransferase subunit DhaK: SACTE_0333, SACTE_0450; phosphoenolpyruvate---glycerone phosphotransferase subunit DhaL: SACTE_0334, SACTE_0449; phosphoenolpyruvate---glycerone phosphotransferase subunit DhaM: SACTE_0335.
* 4-Aminobutyraldehyde <=> 4-Aminobutanoate. 4-Aminobutyraldehyde + NADP+ + H2O <=> 4-Aminobutanoate + NADPH + H+ (R01986, EC 1.2.1.3). Catalysed by aldehyde dehydrogenase (NAD+): SACTE_0871, SACTE_1149, SACTE_2724, SACTE_2864, SACTE_4172.
* 4-Aminobutyraldehyde <=> 4-Aminobutanoate. 4-Aminobutyraldehyde + NAD+ + H2O <=> 4-Aminobutanoate + NADH + H+ (R02549, EC 1.2.1.3). Catalysed by aldehyde dehydrogenase (NAD+): SACTE_0871, SACTE_1149, SACTE_2724, SACTE_2864, SACTE_4172.
* 3,4-Dihydroxymandelaldehyde <=> 3,4-Dihydroxyphenylethyleneglycol. 3,4-Dihydroxyphenylethyleneglycol + NAD+ <=> 3,4-Dihydroxymandelaldehyde + NADH + H+ (R04880, EC 1.1.1.1). Catalysed by S-(hydroxymethyl)glutathione dehydrogenase / alcohol dehydrogenase: SACTE_1148; alcohol dehydrogenase, propanol-preferring: SACTE_6099.
* Creatinine <=> N-Methylhydantoin. Creatinine + H2O <=> N-Methylhydantoin + Ammonia (R02922, EC 3.5.4.21). Catalysed by cytosine/creatinine deaminase: SACTE_3940.
* L-Glutamate 5-semialdehyde <=> L-Glutamate. L-Glutamate 5-semialdehyde + NAD+ + H2O <=> L-Glutamate + NADH + H+ (R00245, EC 1.2.1.88). Catalysed by 1-pyrroline-5-carboxylate dehydrogenase: SACTE_4718.
* Parapyruvate <=> Pyruvate. Parapyruvate <=> 2 Pyruvate (R00008, EC 4.1.3.17). Catalysed by 4-hydroxy-4-methyl-2-oxoglutarate aldolase: SACTE_0141, SACTE_2416.
* Arabinan <=> L-Arabinose. Arabinan + H2O <=> Arabinan + L-Arabinose (R01762, EC 3.2.1.55). Catalysed by alpha-L-arabinofuranosidase: SACTE_1901.
* Raffinose <=> Sucrose. Raffinose + H2O <=> D-Galactose + Sucrose (R01103, EC 3.2.1.22). Catalysed by alpha-galactosidase: SACTE_6011, SACTE_6015.
* Melibiose <=> D-Glucose. Melibiose + H2O <=> D-Galactose + D-Glucose (R01101, EC 3.2.1.22). Catalysed by alpha-galactosidase: SACTE_6011, SACTE_6015.
* D-Gal alpha 1->6D-Gal alpha 1->6D-Glucose <=> D-Galactose. D-Gal alpha 1->6D-Gal alpha 1->6D-Glucose + H2O <=> D-Galactose + Melibiose (R05549, EC 3.2.1.22). Catalysed by alpha-galactosidase: SACTE_6011, SACTE_6015.
* Raffinose <=> Stachyose. Stachyose + H2O <=> Raffinose + D-Galactose (R03634, EC 3.2.1.22). Catalysed by alpha-galactosidase: SACTE_6011, SACTE_6015.
* sn-Glycerol 3-phosphate <=> Glycerol. sn-Glycerol 3-phosphate + H2O <=> Glycerol + Orthophosphate (R00841, EC 3.1.3.21). Catalysed by glycerol-1-phosphatase: SACTE_1215.
* sn-Glycerol 3-phosphate <=> Glycerone phosphate. sn-Glycerol 3-phosphate + NAD+ <=> Glycerone phosphate + NADH + H+ (R00842, EC 1.1.1.94). Catalysed by glycerol-3-phosphate dehydrogenase (NAD(P)+): SACTE_4779.
* sn-Glycerol 3-phosphate <=> Glycerone phosphate. sn-Glycerol 3-phosphate + NADP+ <=> Glycerone phosphate + NADPH + H+ (R00844, EC 1.1.1.94). Catalysed by glycerol-3-phosphate dehydrogenase (NAD(P)+): SACTE_4779.
* sn-Glycerol 3-phosphate <=> Glycerol. ATP + Glycerol <=> ADP + sn-Glycerol 3-phosphate (R00847, EC 2.7.1.30). Catalysed by glycerol kinase: SACTE_0474, SACTE_1090.
* sn-Glycerol 3-phosphate <=> Glycerone phosphate. sn-Glycerol 3-phosphate + FAD <=> Glycerone phosphate + FADH2 (R00848, EC 1.1.5.3). Catalysed by glycerol-3-phosphate dehydrogenase: SACTE_1091, SACTE_4042.
* 1,2-Diacyl-sn-glycerol <=> Phosphatidate. ATP + 1,2-Diacyl-sn-glycerol <=> ADP + Phosphatidate (R02240, EC 2.7.1.107). Catalysed by diacylglycerol kinase (ATP): SACTE_1061.
* N-Acetyl-D-glucosamine 6-phosphate <=> D-Glucosamine 6-phosphate. N-Acetyl-D-glucosamine 6-phosphate + H2O <=> D-Glucosamine 6-phosphate + Acetate (R02059, EC 3.5.1.25). Catalysed by N-acetylglucosamine-6-phosphate deacetylase: SACTE_3706.
* N-Acetyl-D-glucosamine 6-phosphate <=> N-Acetyl-D-mannosamine 6-phosphate (R02087, EC 5.1.3.9). Catalysed by N-acylglucosamine-6-phosphate 2-epimerase: SACTE_5366.
* N-Acetyl-D-glucosamine 6-phosphate <=> N-Acetylmuramic acid 6-phosphate. (R)-Lactate + N-Acetyl-D-glucosamine 6-phosphate <=> N-Acetylmuramic acid 6-phosphate + H2O (R08555, EC 4.2.1.126). Catalysed by N-acetylmuramic acid 6-phosphate etherase: SACTE_3730.
* cis-4-Hydroxy-D-proline <=> 1-Pyrroline-4-hydroxy-2-carboxylate. cis-4-Hydroxy-D-proline + Oxygen <=> 1-Pyrroline-4-hydroxy-2-carboxylate + Hydrogen peroxide (R04221, EC 1.4.3.3). Catalysed by D-amino-acid oxidase: SACTE_5903.
* 1-Aminocyclopropane-1-carboxylate <=> 2-Oxobutanoate. 1-Aminocyclopropane-1-carboxylate + H2O <=> 2-Oxobutanoate + Ammonia (R00997, EC 3.5.99.7). Catalysed by 1-aminocyclopropane-1-carboxylate deaminase: SACTE_4481.
* Vitamin D3 <=> Calcidiol. Vitamin D3 + Oxygen + 2 Reduced ferredoxin + 2 H+ <=> Calcidiol + 2 Oxidized ferredoxin + H2O (R11458, EC 1.14.15.22). Catalysed by vitamin D 1,25-hydroxylase: SACTE_6300.
* Calcidiol <=> Calcitriol. Calcidiol + Oxygen + 2 Reduced ferredoxin + 2 H+ <=> Calcitriol + 2 Oxidized ferredoxin + H2O (R11459, EC 1.14.15.22). Catalysed by vitamin D 1,25-hydroxylase: SACTE_6300.
* Lactosylceramide <=> Globotriaosylceramide. H2O + Globotriaosylceramide <=> D-Galactose + Lactosylceramide (R05961, EC 3.2.1.22). Catalysed by alpha-galactosidase: SACTE_6011, SACTE_6015.
* Globotriaosylceramide <=> Globoside. H2O + Globoside <=> N-Acetyl-D-galactosamine + Globotriaosylceramide (R05963, EC 3.2.1.52). Catalysed by hexosaminidase: SACTE_2423, SACTE_4106.
* GM3 <=> GM2. GM2 + H2O <=> GM3 + N-Acetyl-D-galactosamine (R06004, EC 3.2.1.52). Catalysed by hexosaminidase: SACTE_2423, SACTE_4106.
* Pectate <=> 4-(4-Deoxy-alpha-D-gluc-4-enuronosyl)-D-galacturonate. Pectate <=> 4-(4-Deoxy-alpha-D-gluc-4-enuronosyl)-D-galacturonate + Pectate (R02361, EC 4.2.2.2). Catalysed by pectate lyase: SACTE_1302, SACTE_1312, SACTE_5978; pectate lyase: SACTE_1310.
* CDP-diacylglycerol <=> Phosphatidylglycerophosphate. CDP-diacylglycerol + sn-Glycerol 3-phosphate <=> CMP + Phosphatidylglycerophosphate (R01801, EC 2.7.8.5). Catalysed by CDP-diacylglycerol---glycerol-3-phosphate 3-phosphatidyltransferase: SACTE_0930, SACTE_4923.
* CDP-diacylglycerol + Phosphatidylglycerol <=> Cardiolipin. Phosphatidylglycerol + CDP-diacylglycerol <=> Cardiolipin + CMP (R02030, EC 2.7.8.41). Catalysed by cardiolipin synthase (CMP-forming): SACTE_0811.
* D-Glucose 6-phosphate <=> D-Glucose. ATP + D-Glucose <=> ADP + D-Glucose 6-phosphate (R00299, EC 2.7.1.2). Catalysed by glucokinase: SACTE_0503, SACTE_1557, SACTE_3707, SACTE_5367, SACTE_5496, SACTE_6510.
* D-Glucose 6-phosphate <=> D-Fructose 6-phosphate (R00771, EC 5.3.1.9). Catalysed by glucose-6-phosphate isomerase: SACTE_1364.
* D-Glucose 6-phosphate <=> 1D-myo-Inositol 3-phosphate (R07324, EC 5.5.1.4). Catalysed by myo-inositol-1-phosphate synthase: SACTE_3327, SACTE_5744.
* D-Ornithine <=> 5-Amino-2-oxopentanoic acid. D-Ornithine + H2O + Oxygen <=> 5-Amino-2-oxopentanoic acid + Ammonia + Hydrogen peroxide (R02457, EC 1.4.3.3). Catalysed by D-amino-acid oxidase: SACTE_5903.
* D-Ornithine <=> D-Arginine. D-Arginine + H2O <=> D-Ornithine + Urea (R02458, EC 3.5.3.10). Catalysed by guanidinobutyrase / D-arginase: SACTE_2238.
* Lactosylceramide sulfate <=> Gangliotriaosylceramide-II3 sulfate. Gangliotriaosylceramide-II3 sulfate + H2O <=> Lactosylceramide sulfate + N-Acetyl-D-galactosamine (R12963, EC 3.2.1.52). Catalysed by hexosaminidase: SACTE_2423, SACTE_4106.
* Glutathione <=> Cys-Gly. Glutathione + H2O <=> Cys-Gly + L-Glutamate (R00494, EC 3.4.19.13). Catalysed by gamma-glutamyltranspeptidase / glutathione hydrolase: SACTE_5589.
* Cys-Gly <=> Glycine + L-Cysteine. Cys-Gly + H2O <=> L-Cysteine + Glycine (R00899, EC 3.4.11.1, 3.4.11.2). Catalysed by leucyl aminopeptidase: SACTE_1603; aminopeptidase N: SACTE_1437, SACTE_2063, SACTE_2068.
* Glutathione <=> (5-L-Glutamyl)-L-amino acid. Glutathione + L-Amino acid <=> Cys-Gly + (5-L-Glutamyl)-L-amino acid (R01262, EC 2.3.2.2). Catalysed by gamma-glutamyltranspeptidase / glutathione hydrolase: SACTE_5589.
* R-S-Glutathione <=> R-S-Cysteinylglycine. R-S-Glutathione + H2O <=> R-S-Cysteinylglycine + L-Glutamate (R03916, EC 2.3.2.2). Catalysed by gamma-glutamyltranspeptidase / glutathione hydrolase: SACTE_5589.
* R-S-Cysteinylglycine <=> S-Substituted L-cysteine. R-S-Cysteinylglycine + H2O <=> S-Substituted L-cysteine + Glycine (R04951, EC 3.4.11.1, 3.4.11.2). Catalysed by leucyl aminopeptidase: SACTE_1603; aminopeptidase N: SACTE_1437, SACTE_2063, SACTE_2068.
* Glutathione disulfide <=> Glutathione. Hydrogen peroxide + 2 Glutathione <=> Glutathione disulfide + 2 H2O (R00274, EC 1.11.1.9). Catalysed by glutathione peroxidase: SACTE_0616.
* L-Fuculose 1-phosphate <=> Glycerone phosphate. L-Fuculose 1-phosphate <=> Glycerone phosphate + (S)-Lactaldehyde (R02262, EC 4.1.2.17). Catalysed by L-fuculose-phosphate aldolase: SACTE_1271.
* L-Fucose <=> L-Fucono-1,5-lactone. L-Fucose + NAD+ <=> L-Fucono-1,5-lactone + NADH + H+ (R08926, EC 1.1.1.122). Catalysed by D-threo-aldose 1-dehydrogenase: SACTE_6191.
* L-Fucono-1,5-lactone <=> L-Fuconate. L-Fucono-1,5-lactone + H2O <=> L-Fuconate (R10689, EC 3.1.1.120). Catalysed by L-fucono-1,5-lactonase: SACTE_6192.
* Nitroalkane <=> Nitrite. Ethylnitronate + Oxygen + Reduced FMN <=> Acetaldehyde + Nitrite + FMN + H2O (R00025, EC 1.13.12.16). Catalysed by nitronate monooxygenase: SACTE_1965.
* Peptide <=> L-Proline. Peptide + H2O <=> L-Proline + Peptide (R00135, EC 3.4.11.5). Catalysed by proline iminopeptidase: SACTE_3778.
* (R)-Malate <=> Pyruvate. (R)-Malate + NAD+ <=> Pyruvate + CO2 + NADH + H+ (R00215, EC 1.1.1.83). Catalysed by tartrate dehydrogenase/decarboxylase / D-malate dehydrogenase: SACTE_3460.
* 4-Carboxy-4-hydroxy-2-oxoadipate <=> Oxaloacetate. 4-Carboxy-4-hydroxy-2-oxoadipate <=> Oxaloacetate + Pyruvate (R00350, EC 4.1.3.17). Catalysed by 4-hydroxy-4-methyl-2-oxoglutarate aldolase: SACTE_0141, SACTE_2416.
* 4-Hydroxy-2-oxoglutarate <=> Glyoxylate. 4-Hydroxy-2-oxoglutarate <=> Pyruvate + Glyoxylate (R00470, EC 4.1.3.42). Catalysed by 2-dehydro-3-deoxyphosphogluconate aldolase / (4S)-4-hydroxy-2-oxoglutarate aldolase: SACTE_1788, SACTE_6020.
* L-Asparagine <=> L-Aspartate. ATP + L-Aspartate + L-Glutamine + H2O <=> AMP + Diphosphate + L-Asparagine + L-Glutamate (R00578, EC 6.3.5.4). Catalysed by asparagine synthase (glutamine-hydrolysing): SACTE_6006.
* ITP <=> IMP. ITP + H2O <=> IMP + Diphosphate (R00720, EC 3.6.1.66). Catalysed by XTP/dITP diphosphohydrolase: SACTE_2379.
* ITP <=> IDP. ATP + IDP <=> ADP + ITP (R00722, EC 2.7.4.6). Catalysed by nucleoside-diphosphate kinase: SACTE_2033.
* Ethanol <=> Acetaldehyde. Ethanol + NADP+ <=> Acetaldehyde + NADPH + H+ (R00746, EC 1.1.1.2). Catalysed by alcohol dehydrogenase (NADP+): SACTE_0731, SACTE_0774.
* Ethanol <=> Acetaldehyde. Ethanol + NAD+ <=> Acetaldehyde + NADH + H+ (R00754, EC 1.1.1.1). Catalysed by S-(hydroxymethyl)glutathione dehydrogenase / alcohol dehydrogenase: SACTE_1148; alcohol dehydrogenase, propanol-preferring: SACTE_6099.
* Dolichyl phosphate D-mannose <=> GDP-mannose + Dolichyl phosphate. GDP-mannose + Dolichyl phosphate <=> GDP + Dolichyl phosphate D-mannose (R01009, EC 2.4.1.83). Catalysed by dolichol-phosphate mannosyltransferase: SACTE_0839.
* D-Ribose <=> D-Ribose 5-phosphate. ATP + D-Ribose <=> ADP + D-Ribose 5-phosphate (R01051, EC 2.7.1.15). Catalysed by ribokinase: SACTE_1456, SACTE_5762.
* Butanal <=> Butanoyl-CoA. Butanal + CoA + NAD+ <=> Butanoyl-CoA + NADH + H+ (R01172, EC 1.2.1.10). Catalysed by acetaldehyde dehydrogenase: SACTE_4115.
* O-Acetyl-L-homoserine <=> L-Homocysteine. O-Acetyl-L-homoserine + Hydrogen sulfide <=> L-Homocysteine + Acetate (R01287, EC 2.5.1.49). Catalysed by O-acetylhomoserine (thiol)-lyase: SACTE_5695.
* 5-Methylcytosine <=> Thymine. 5-Methylcytosine + H2O <=> Thymine + Ammonia (R01411, EC 3.5.4.1). Catalysed by cytosine/creatinine deaminase: SACTE_3940.
* 1,4-beta-D-Xylan <=> D-Xylose. D-Xylose + 1,4-beta-D-Xylan <=> 1,4-beta-D-Xylan + H2O (R01433, EC 3.2.1.37). Catalysed by xylan 1,4-beta-xylosidase: SACTE_5159.
* D-Xylose <=> D-Xylulose (R01432, EC 5.3.1.5). Catalysed by xylose isomerase: SACTE_5230, SACTE_5828.
* D-Xylose <=> Xylitol. Xylitol + Oxygen <=> D-Xylose + Hydrogen peroxide (R07152, EC 1.1.3.41). Catalysed by alditol oxidase: SACTE_6464.
* Cob(I)alamin <=> Cobamide coenzyme. ATP + Cob(I)alamin <=> Triphosphate + Cobamide coenzyme (R01492, EC 2.5.1.17). Catalysed by cob(I)alamin adenosyltransferase: SACTE_4575; cob(I)alamin adenosyltransferase: SACTE_1277.
* Deoxycytidine <=> dCMP. dCMP + H2O <=> Deoxycytidine + Orthophosphate (R01664, EC 3.1.3.5). Catalysed by 5'-nucleotidase: SACTE_3589; 5'-nucleotidase: SACTE_2318.
* Pyridoxal <=> Pyridoxine. Pyridoxine + NADP+ <=> Pyridoxal + NADPH + H+ (R01708, EC 1.1.1.65). Catalysed by pyridoxine 4-dehydrogenase: SACTE_0423, SACTE_1632, SACTE_3562, SACTE_5071.
* Pyridoxal <=> Pyridoxamine. Pyridoxamine + H2O + Oxygen <=> Pyridoxal + Ammonia + Hydrogen peroxide (R01710, EC 1.4.3.5). Catalysed by pyridoxamine 5'-phosphate oxidase: SACTE_3830, SACTE_3855, SACTE_4978.
* Pyridoxal <=> Pyridoxine. Pyridoxine + Oxygen <=> Pyridoxal + Hydrogen peroxide (R01711, EC 1.4.3.5). Catalysed by pyridoxamine 5'-phosphate oxidase: SACTE_3830, SACTE_3855, SACTE_4978.
* (R)-S-Lactoylglutathione <=> (R)-Lactate. (R)-S-Lactoylglutathione + H2O <=> Glutathione + (R)-Lactate (R01736, EC 3.1.2.6). Catalysed by hydroxyacylglutathione hydrolase: SACTE_0913.
* O-Acetyl-L-homoserine <=> L-Homoserine. Acetyl-CoA + L-Homoserine <=> CoA + O-Acetyl-L-homoserine (R01776, EC 2.3.1.31). Catalysed by homoserine O-acetyltransferase/O-succinyltransferase: SACTE_5694.
* O-Acetyl-L-homoserine <=> L-Homocysteine. O-Acetyl-L-homoserine + Thiosulfate + Thioredoxin + H+ <=> L-Homocysteine + Sulfite + Thioredoxin disulfide + Acetate (R02026). Catalysed by cystathionine gamma-synthase: SACTE_4205; O-acetylhomoserine (thiol)-lyase: SACTE_5695.
* Imidazole-4-acetaldehyde <=> Imidazole-4-acetate. Imidazole-4-acetaldehyde + NAD+ + H2O <=> Imidazole-4-acetate + NADH + H+ (R04065, EC 1.2.1.3). Catalysed by aldehyde dehydrogenase (NAD+): SACTE_0871, SACTE_1149, SACTE_2724, SACTE_2864, SACTE_4172.
* Mannitol <=> D-Mannitol 1-phosphate. D-Mannitol 1-phosphate + H2O <=> Mannitol + Orthophosphate (R02167, EC 3.1.3.22). Catalysed by mannitol-1-/sugar-/sorbitol-6-phosphatase: SACTE_1831.
* Nicotinamide-beta-riboside <=> Nicotinamide. Nicotinamide-beta-riboside + Orthophosphate <=> Nicotinamide + alpha-D-Ribose 1-phosphate (R02294, EC 2.4.2.1). Catalysed by purine-nucleoside phosphorylase: SACTE_4176.
* Nicotinamide-beta-riboside <=> Nicotinamide D-ribonucleotide. Nicotinamide D-ribonucleotide + H2O <=> Nicotinamide-beta-riboside + Orthophosphate (R02323, EC 3.1.3.5). Catalysed by 5'-nucleotidase: SACTE_3589; 5'-nucleotidase: SACTE_2318.

This pathway is Metabolic pathways - Streptomyces sp. SirexAA-E.
KEGG pathway ssx01100
